A KEGG organism pathway
Organism: Hydrogenophaga sp. BPS33 (Prokaryotes > Bacteria > Betaproteobacteria > Hydrogenophaga) (part 2 of 3)
Projected from a reference pathway through KEGG orthologs, so not all of it need apply to this organism.

[Reaction sequence 19]
8) (3S)-3-Hydroxyadipyl-CoA <=> 3-Oxoadipyl-CoA. (3S)-3-Hydroxyadipyl-CoA + NAD+ <=> 3-Oxoadipyl-CoA + NADH + H+ (R06941, EC 1.1.1.157, 1.1.1.35). Catalysed by 3-hydroxybutyryl-CoA dehydrogenase: F9K07_05115, F9K07_05120, F9K07_05280, F9K07_14105; 3-hydroxyacyl-CoA dehydrogenase / enoyl-CoA hydratase / 3-hydroxybutyryl-CoA epimerase: F9K07_03155, F9K07_13550.
9) 3-Oxoadipyl-CoA <=> Succinyl-CoA. Succinyl-CoA + Acetyl-CoA <=> CoA + 3-Oxoadipyl-CoA (R00829, EC 2.3.1.16, 2.3.1.174). Catalysed by acetyl-CoA acyltransferase: F9K07_02990, F9K07_14675, F9K07_03075, F9K07_05485, F9K07_07780; 3-oxoadipyl-CoA thiolase: pcaF (F9K07_05595), pcaF (F9K07_17335).

[Reaction sequence 20 (genes listed for only part of it)]
1) Oxaloacetate + Propanoyl-CoA <=> 2-Methylcitrate. Reaction R00931. No gene is listed for this step.
2) 2-Methylcitrate <=> 2-Methyl-trans-aconitate. Reaction R11263. No gene is listed for this step.
3) 2-Methyl-trans-aconitate <=> (Z)-But-2-ene-1,2,3-tricarboxylate (R11264, EC 5.3.3.-). Catalysed by 2-methylaconitate isomerase: F9K07_04370, F9K07_19215, F9K07_30605.
  Alternative to steps 2-3: 2-Methylcitrate <=> (Z)-But-2-ene-1,2,3-tricarboxylate. 2-Methylcitrate <=> (Z)-But-2-ene-1,2,3-tricarboxylate + H2O (R04424, EC 4.2.1.79). Catalysed by 2-methylcitrate dehydratase: F9K07_22940.
4) (Z)-But-2-ene-1,2,3-tricarboxylate <=> (2S,3R)-3-Hydroxybutane-1,2,3-tricarboxylate. (2S,3R)-3-Hydroxybutane-1,2,3-tricarboxylate <=> (Z)-But-2-ene-1,2,3-tricarboxylate + H2O (R04425, EC 4.2.1.99). Catalysed by aconitate hydratase 2 / 2-methylisocitrate dehydratase: acnB; aconitate hydratase A / 2-methylisocitrate dehydratase: F9K07_09725.
5) (2S,3R)-3-Hydroxybutane-1,2,3-tricarboxylate <=> Succinate. (2S,3R)-3-Hydroxybutane-1,2,3-tricarboxylate <=> Pyruvate + Succinate (R00409, EC 4.1.3.30). Catalysed by isocitrate/methylisocitrate lyase: aceA (F9K07_16680); methylisocitrate lyase: prpB (F9K07_30510).
6) Succinate <=> Fumarate. Reaction R02164 (F9K07_09675, F9K07_09670, F9K07_14955, sdhC, sdhD), as in step 11 of reaction sequence 11.
7) Fumarate <=> (S)-Malate. Reaction R01082 (F9K07_17070, F9K07_17275, F9K07_17280, fumC), as in step 12 of reaction sequence 11.
8) (S)-Malate <=> Oxaloacetate. Reaction R00342 (F9K07_09695), as in step 2 of reaction sequence 10.

[Reaction sequence 21 (genes listed for only part of it)]
1) Nicotinate <=> 6-Hydroxynicotinate. Nicotinate + H2O + 2 Ferricytochrome <=> 6-Hydroxynicotinate + 2 Ferrocytochrome + 2 H+ (R09473, EC 1.17.2.1). Catalysed by nicotinate dehydrogenase subunit A: F9K07_08775; nicotinate dehydrogenase subunit B: F9K07_08765, F9K07_08770.
2) 6-Hydroxynicotinate <=> 2,5-Dihydroxypyridine. Reaction R08764. No gene is listed for this step.
3) 2,5-Dihydroxypyridine <=> N-Formylmaleamic acid. 2,5-Dihydroxypyridine + Oxygen <=> N-Formylmaleamic acid (R09125, EC 1.13.11.9). Catalysed by 2,5-dihydroxypyridine 5,6-dioxygenase: F9K07_01290, F9K07_02925, F9K07_21765.
4) N-Formylmaleamic acid <=> Maleamate. N-Formylmaleamic acid + H2O <=> Maleamate + Formate (R09126, EC 3.5.1.106). Catalysed by N-formylmaleamate deformylase: F9K07_02930.
5) Maleamate <=> Maleic acid. Maleic acid + Ammonia <=> Maleamate + H2O (R03540, EC 3.5.1.107). Catalysed by maleamate amidohydrolase: F9K07_02955, F9K07_16570, F9K07_21895, F9K07_30515.
6) Maleic acid <=> Fumarate (R01087, EC 5.2.1.1). Catalysed by maleate isomerase: F9K07_21885.

[Reaction sequence 22 (genes listed for only part of it)]
1) Sulfate <=> Adenylyl sulfate. ATP + Sulfate <=> Diphosphate + Adenylyl sulfate (R00529, EC 2.7.7.4). Catalysed by sulfate adenylyltransferase subunit 1: F9K07_16035; sulfate adenylyltransferase subunit 2: cysD (F9K07_16030).
2) Adenylyl sulfate <=> 3'-Phosphoadenylyl sulfate. Reaction R00509. No gene is listed for this step.
3) 3'-Phosphoadenylyl sulfate <=> Sulfite. Thioredoxin + 3'-Phosphoadenylyl sulfate <=> Thioredoxin disulfide + Sulfite + Adenosine 3',5'-bisphosphate (R02021, EC 1.8.4.8). Catalysed by phosphoadenosine phosphosulfate reductase: F9K07_16025.
4) Sulfite <=> Hydrogen sulfide. Hydrogen sulfide + 3 NADP+ + 3 H2O <=> Sulfite + 3 NADPH + 3 H+ (R00858, EC 1.8.1.2). Catalysed by sulfite reductase (NADPH) flavoprotein alpha-component: F9K07_18250, F9K07_28600; sulfite reductase (NADPH) hemoprotein beta-component: F9K07_16015.

[Reaction sequence 23 (genes listed for only part of it)]
1) S,S-Dimethyl-beta-propiothetin <=> 3-(Methylthio)propanoate. Reaction R10333. No gene is listed for this step.
2) 3-(Methylthio)propanoate <=> 3-(Methylthio)propanoyl-CoA. ATP + 3-(Methylthio)propanoate + CoA <=> AMP + Diphosphate + 3-(Methylthio)propanoyl-CoA (R10820, EC 6.2.1.44). Catalysed by 3-(methylthio)propionyl---CoA ligase: F9K07_06155, F9K07_14590, F9K07_22190, F9K07_22315, F9K07_22575.
3) 3-(Methylthio)propanoyl-CoA <=> 3-(Methylthio)acryloyl-CoA. 3-(Methylthio)propanoyl-CoA + Acceptor <=> 3-(Methylthio)acryloyl-CoA + Reduced acceptor (R11130, EC 1.3.99.41). Catalysed by 3-(methylsulfanyl)propanoyl-CoA dehydrogenase: F9K07_05465, F9K07_20460.
4) 3-(Methylthio)acryloyl-CoA <=> Methanethiol + Acetaldehyde. 3-(Methylthio)acryloyl-CoA + 2 H2O <=> Acetaldehyde + Methanethiol + CoA + CO2 (R10936, EC 4.2.1.155). Catalysed by (methylthio)acryloyl-CoA hydratase: F9K07_12120.

[Further reactions]
  Acetoacetyl-CoA <=> (R)-3-Hydroxybutanoyl-CoA. (R)-3-Hydroxybutanoyl-CoA + NADP+ <=> Acetoacetyl-CoA + NADPH + H+ (R01977, EC 1.1.1.36). Catalysed by acetoacetyl-CoA reductase: phbB (F9K07_13675).
  Oxaloacetate + Acetyl-CoA <=> Citrate. Citrate + CoA <=> Acetyl-CoA + H2O + Oxaloacetate (R00351, EC 2.3.3.1). Catalysed by citrate synthase: F9K07_07115, gltA (F9K07_09660), F9K07_11825, F9K07_26950.
  Isocitrate <=> Oxalosuccinate. Isocitrate + NADP+ <=> Oxalosuccinate + NADPH + H+ (R01899, EC 1.1.1.42). Catalysed by isocitrate dehydrogenase: F9K07_14205, F9K07_14215.
  Oxalosuccinate <=> 2-Oxoglutarate. Oxalosuccinate <=> 2-Oxoglutarate + CO2 (R00268, EC 1.1.1.42). Catalysed by isocitrate dehydrogenase: F9K07_14205, F9K07_14215.
  2-Oxoglutarate <=> L-Glutamate. L-Glutamate + NADP+ + H2O <=> 2-Oxoglutarate + Ammonia + NADPH + H+ (R00248, EC 1.4.1.13, 1.4.1.3, 1.4.1.4). Catalysed by glutamate dehydrogenase (NAD(P)+): F9K07_11390; glutamate dehydrogenase (NADP+): F9K07_20190; glutamate synthase (NADPH) large chain: F9K07_25400; glutamate synthase (NADPH) small chain: F9K07_25395.
  D-Lysine <=> 6-Amino-2-oxohexanoate (R13034). Catalysed by D-lysine oxidase: F9K07_22635.
  2-Oxoadipate <=> (R)-2-Hydroxyglutarate. 2-Oxoadipate + Oxygen <=> (R)-2-Hydroxyglutarate + CO2 (R13011, EC 1.13.11.93). Catalysed by 2-oxoadipate dioxygenase/decarboxylase: F9K07_03195.
  (R)-2-Hydroxyglutarate <=> 2-Oxoglutarate (R13036, EC 1.1.-.-). Catalysed by (R)-2-hydroxyglutarate dehydrogenase: F9K07_11420, F9K07_19185.
  p-Tolualdehyde <=> Toluate. p-Tolualdehyde + NADP+ + H2O <=> Toluate + NADPH + H+ (R05289, EC 1.2.1.28). Catalysed by benzaldehyde dehydrogenase (NAD): F9K07_05635, F9K07_28150.
  2-Methylbenzaldehyde <=> o-Toluate. 2-Methylbenzaldehyde + NADP+ + H2O <=> o-Toluate + NADPH + H+ (R05663, EC 1.2.1.28). Catalysed by benzaldehyde dehydrogenase (NAD): F9K07_05635, F9K07_28150.
  3-Methylbenzaldehyde <=> m-Methylbenzoate. 3-Methylbenzaldehyde + NADP+ + H2O <=> m-Methylbenzoate + NADPH + H+ (R05664, EC 1.2.1.28). Catalysed by benzaldehyde dehydrogenase (NAD): F9K07_05635, F9K07_28150.
  Acetate <=> Acetyl-CoA. ATP + Acetate + CoA <=> AMP + Diphosphate + Acetyl-CoA (R00235, EC 6.2.1.1). Catalysed by acetyl-CoA synthetase: F9K07_02610, acs (F9K07_16990), F9K07_23000.
  10-Formyltetrahydrofolate <=> 5,10-Methenyltetrahydrofolate. 5,10-Methenyltetrahydrofolate + H2O <=> 10-Formyltetrahydrofolate + H+ (R01655, EC 3.5.4.9). Catalysed by methylenetetrahydrofolate dehydrogenase (NADP+) / methenyltetrahydrofolate cyclohydrolase: folD (F9K07_13210).
  5,10-Methenyltetrahydrofolate <=> 5,10-Methylenetetrahydrofolate. 5,10-Methylenetetrahydrofolate + NADP+ <=> 5,10-Methenyltetrahydrofolate + NADPH (R01220, EC 1.5.1.5). Catalysed by methylenetetrahydrofolate dehydrogenase (NADP+) / methenyltetrahydrofolate cyclohydrolase: folD.
  5,10-Methylenetetrahydrofolate <=> 5-Methyltetrahydrofolate. 5-Methyltetrahydrofolate + NAD+ <=> 5,10-Methylenetetrahydrofolate + NADH + H+ (R07168, EC 1.5.1.54). Catalysed by methylenetetrahydrofolate reductase (NADH): metF (F9K07_04070).
  (2R)-3-Sulfolactate <=> 3-Sulfopyruvate. (2R)-3-Sulfolactate + NAD+ <=> 3-Sulfopyruvate + NADH + H+ (R07136, EC 1.1.1.337, 1.1.1.37). Catalysed by malate dehydrogenase: F9K07_09695; L-2-hydroxycarboxylate dehydrogenase (NAD+): F9K07_00765.
  D-Galactonate <=> 2-Dehydro-3-deoxy-D-galactonate. D-Galactonate <=> 2-Dehydro-3-deoxy-D-galactonate + H2O (R03033, EC 4.2.1.6). Catalysed by galactonate dehydratase: F9K07_14120, F9K07_27720.
  Cyclohexane-1-carbonyl-CoA <=> Cyclohex-1-ene-1-carbonyl-CoA. Cyclohexane-1-carbonyl-CoA + Acceptor <=> Cyclohex-1-ene-1-carbonyl-CoA + Reduced acceptor (R05619, EC 1.3.-.-). Catalysed by cyclohexanecarboxyl-CoA dehydrogenase: F9K07_08010.
  3-Oxopropanoate <=> Acetyl-CoA. 3-Oxopropanoate + CoA + NAD+ <=> Acetyl-CoA + CO2 + NADH + H+ (R00705, EC 1.2.1.18, 1.2.1.27). Catalysed by malonate-semialdehyde dehydrogenase (acetylating) / methylmalonate-semialdehyde dehydrogenase: F9K07_01720.
  3-Oxopropanoate <=> Acetyl-CoA. 3-Oxopropanoate + CoA + NADP+ <=> Acetyl-CoA + CO2 + NADPH + H+ (R00706, EC 1.2.1.18). Catalysed by malonate-semialdehyde dehydrogenase (acetylating) / methylmalonate-semialdehyde dehydrogenase: F9K07_01720.
  (S)-Malate <=> Pyruvate + CO2. (S)-Malate + NADP+ <=> Pyruvate + CO2 + NADPH + H+ (R00216, EC 1.1.1.40). Catalysed by malate dehydrogenase (oxaloacetate-decarboxylating)(NADP+): F9K07_09395, F9K07_29150.
  Benzaldehyde <=> Benzoate. Benzaldehyde + NAD+ + H2O <=> Benzoate + NADH + H+ (R01419, EC 1.2.1.28). Catalysed by benzaldehyde dehydrogenase (NAD): F9K07_05635, F9K07_28150.
  Nitrate <=> Nitrite. Nitrate + Hydroquinone <=> Nitrite + Quinone + H2O (R09497, EC 1.7.5.1). Catalysed by nitrate reductase / nitrite oxidoreductase, alpha subunit: F9K07_14885; nitrate reductase / nitrite oxidoreductase, beta subunit: narH; nitrate reductase gamma subunit: narI.
  Thiosulfate <=> Sulfate. Thiosulfate + 5 H2O + 8 Ferricytochrome c <=> 2 Sulfate + 8 Ferrocytochrome c + 10 H+ (R10151). Catalysed by L-cysteine S-thiosulfotransferase: soxA (F9K07_22655); L-cysteine S-thiosulfotransferase: soxX (F9K07_22650); S-sulfosulfanyl-L-cysteine sulfohydrolase: soxB (F9K07_22645); sulfane dehydrogenase subunit SoxC: soxC (F9K07_22680), soxC (F9K07_22785); sulfur-oxidizing protein SoxY: soxY (F9K07_22665); sulfur-oxidizing protein SoxZ: soxZ (F9K07_22660); S-disulfanyl-L-cysteine oxidoreductase SoxD: F9K07_22675, F9K07_22780.
  Anthranilate <=> Catechol. Anthranilate + Oxygen + NADH + H+ <=> Catechol + Ammonia + CO2 + NAD+ (R00823, EC 1.14.12.1). Catalysed by anthranilate 1,2-dioxygenase large subunit: F9K07_01515, F9K07_07620; anthranilate 1,2-dioxygenase small subunit: F9K07_01510.
  Anthranilate <=> Catechol. Anthranilate + Oxygen + NADPH + H+ <=> Catechol + Ammonia + CO2 + NADP+ (R00825, EC 1.14.12.1). Catalysed by anthranilate 1,2-dioxygenase large subunit: F9K07_01515, F9K07_07620; anthranilate 1,2-dioxygenase small subunit: F9K07_01510.
  Salicylate <=> 2,5-Dihydroxybenzoate. Salicylate + NADH + Oxygen + H+ <=> 2,5-Dihydroxybenzoate + NAD+ + H2O (R07709, EC 1.14.13.172). Catalysed by salicylate 5-hydroxylase large subunit: F9K07_14335; salicylate 5-hydroxylase small subunit: F9K07_14340.
  Salicylate <=> 2,5-Dihydroxybenzoate. Salicylate + NADPH + Oxygen + H+ <=> 2,5-Dihydroxybenzoate + NADP+ + H2O (R07710, EC 1.14.13.172). Catalysed by salicylate 5-hydroxylase large subunit: F9K07_14335; salicylate 5-hydroxylase small subunit: F9K07_14340.
  Hydrogen sulfide <=> Sulfur. Hydrogen sulfide + 2 Ferricytochrome c <=> Sulfur + 2 Ferrocytochrome c + 2 H+ (R09499, EC 1.8.2.3). Catalysed by sulfide dehydrogenase [flavocytochrome c] flavoprotein chain: F9K07_22725; cytochrome subunit of sulfide dehydrogenase: F9K07_22720.
  Acetaldehyde <=> Acetate. Acetaldehyde + NAD+ + H2O <=> Acetate + NADH + H+ (R00710, EC 1.2.1.3). Catalysed by aldehyde dehydrogenase (NAD+): F9K07_06860, F9K07_21395; alcohol / (R,R)-butanediol / aldehyde dehydrogenase: F9K07_06530.
  Acetate <=> Acetyl-CoA. ATP + Acetate + CoA <=> ADP + Acetyl-CoA + Orthophosphate (R00229, EC 6.2.1.13). Catalysed by acetate---CoA ligase (ADP-forming): F9K07_04575, F9K07_05250, F9K07_06175, F9K07_06210, F9K07_06725, F9K07_07110, F9K07_22790.
  Glycolate <=> Glyoxylate. Glycolate + NADP+ <=> Glyoxylate + NADPH + H+ (R00465, EC 1.1.1.79). Catalysed by glyoxylate/hydroxypyruvate/2-ketogluconate reductase: F9K07_12330, F9K07_16955; glyoxylate/hydroxypyruvate reductase: F9K07_04000.
  Glycolate <=> Glyoxylate. Glycolate + Oxygen <=> Glyoxylate + Hydrogen peroxide (R00475, EC 1.1.3.15). Catalysed by glycolate dehydrogenase FAD-linked subunit: F9K07_27405; glycolate dehydrogenase FAD-binding subunit: glcE (F9K07_01610); glycolate dehydrogenase iron-sulfur subunit: glcF (F9K07_01615).
  Glycolate <=> Glyoxylate. Glycolate + Acceptor <=> Glyoxylate + Reduced acceptor (R00476, EC 1.1.99.14). Catalysed by glycolate dehydrogenase FAD-linked subunit: F9K07_27405; glycolate dehydrogenase FAD-binding subunit: glcE; glycolate dehydrogenase iron-sulfur subunit: glcF.
  Succinate + 2-Hydroxy-2,4-pentadienoate <=> 2-Hydroxy-6-oxonona-2,4-diene-1,9-dioate. 2-Hydroxy-2,4-pentadienoate + Succinate <=> 2-Hydroxy-6-oxonona-2,4-diene-1,9-dioate + H2O (R02603, EC 3.7.1.14). Catalysed by 2-hydroxy-6-oxonona-2,4-dienedioate hydrolase: F9K07_11475.
  Fumarate + Acetoacetate <=> 4-Fumarylacetoacetate. Acetoacetate + Fumarate <=> 4-Fumarylacetoacetate + H2O (R01364, EC 3.7.1.2). Catalysed by fumarylacetoacetase: fahA (F9K07_01230); fumarylacetoacetate (FAA) hydrolase: F9K07_27360.
  (S)-Malate <=> Glyoxylate. (S)-Malate + CoA <=> Acetyl-CoA + H2O + Glyoxylate (R00472, EC 2.3.3.9). Catalysed by malate synthase: F9K07_27590.
  Pyruvate <=> Phosphoenolpyruvate. ATP + Pyruvate <=> ADP + Phosphoenolpyruvate (R00200, EC 2.7.1.40). Catalysed by pyruvate kinase: pyk (F9K07_03310).
  Pyruvate <=> Acetyl-CoA. Pyruvate + CoA + NAD+ <=> Acetyl-CoA + CO2 + NADH + H+ (R00209, EC 1.2.1.104). Catalysed by pyruvate dehydrogenase E1 component: mdeB (F9K07_11850), aceE (F9K07_13225); dihydrolipoyl dehydrogenase: lpdA (F9K07_02830), lpdA (F9K07_13235), lpdA (F9K07_13290); pyruvate dehydrogenase E2 component (dihydrolipoyllysine-residue acetyltransferase): F9K07_02825, aceF (F9K07_13230), F9K07_15560.
  Pyruvate + Succinate semialdehyde <=> 2,4-Dihydroxyhept-2-enedioate. Succinate semialdehyde + Pyruvate <=> 2,4-Dihydroxyhept-2-enedioate (R01647, EC 4.1.2.52). Catalysed by 4-hydroxy-2-oxoheptanedioate aldolase: F9K07_02275, F9K07_03860, F9K07_09245, F9K07_26465.
  Succinate semialdehyde <=> Succinate. Succinate semialdehyde + NAD+ + H2O <=> Succinate + NADH + H+ (R00713, EC 1.2.1.16). Catalysed by succinate-semialdehyde dehydrogenase / glutarate-semialdehyde dehydrogenase: F9K07_01505, F9K07_03035, F9K07_03845, F9K07_07155, F9K07_12015.
  Succinate semialdehyde <=> Succinate. Succinate semialdehyde + NADP+ + H2O <=> Succinate + NADPH + H+ (R00714, EC 1.2.1.16, 1.2.1.79). Catalysed by succinate-semialdehyde dehydrogenase / glutarate-semialdehyde dehydrogenase: F9K07_01505, F9K07_03035, F9K07_03845, F9K07_07155, F9K07_12015.
  (S)-3-Hydroxybutanoyl-CoA <=> Acetoacetyl-CoA. (S)-3-Hydroxybutanoyl-CoA + NADP+ <=> Acetoacetyl-CoA + NADPH + H+ (R01976, EC 1.1.1.157). Catalysed by 3-hydroxybutyryl-CoA dehydrogenase: F9K07_05115, F9K07_05120, F9K07_05280, F9K07_14105.
  4-Methylcatechol <=> 3-Methyl-cis,cis-hexadienedioate. 4-Methylcatechol + Oxygen <=> 3-Methyl-cis,cis-hexadienedioate (R05299, EC 1.13.11.1). Catalysed by catechol 1,2-dioxygenase: F9K07_21985.
  3-Methyl-cis,cis-hexadienedioate <=> 3-Methylmuconolactone (R09229, EC 5.5.1.1). Catalysed by muconate cycloisomerase: F9K07_10865, F9K07_19210, F9K07_31110.
  Oxaloacetate <=> Phosphoenolpyruvate. GTP + Oxaloacetate <=> GDP + Phosphoenolpyruvate + CO2 (R00431, EC 4.1.1.32). Catalysed by phosphoenolpyruvate carboxykinase (GTP): F9K07_01350.
  Oxaloacetate <=> Phosphoenolpyruvate. ITP + Oxaloacetate <=> IDP + Phosphoenolpyruvate + CO2 (R00726, EC 4.1.1.32). Catalysed by phosphoenolpyruvate carboxykinase (GTP): F9K07_01350.
  L-Glutamate <=> L-Glutamine. 2 L-Glutamate + NADP+ <=> L-Glutamine + 2-Oxoglutarate + NADPH + H+ (R00114, EC 1.4.1.13). Catalysed by glutamate synthase (NADPH) large chain: F9K07_25400; glutamate synthase (NADPH) small chain: F9K07_25395.
  L-Glutamate <=> 2-Oxoglutarate. L-Glutamate + NAD+ + H2O <=> 2-Oxoglutarate + Ammonia + NADH + H+ (R00243, EC 1.4.1.3). Catalysed by glutamate dehydrogenase (NAD(P)+): F9K07_11390.
  2-Oxoglutarate <=> Succinyl-CoA. 2-Oxoglutarate + CoA + NAD+ <=> Succinyl-CoA + CO2 + NADH + H+ (R08549, EC 1.2.1.105). Catalysed by 2-oxoglutarate dehydrogenase E1 component: F9K07_13280; dihydrolipoyl dehydrogenase: lpdA; 2-oxoglutarate dehydrogenase E2 component (dihydrolipoamide succinyltransferase): odhB (F9K07_13285).
  4-Aminobutanoate <=> Succinate semialdehyde. 4-Aminobutanoate + 2-Oxoglutarate <=> Succinate semialdehyde + L-Glutamate (R01648, EC 2.6.1.19). Catalysed by 4-aminobutyrate aminotransferase: gabT (F9K07_01110), F9K07_03840.
  L-Glutamate <=> L-Glutamyl-tRNA(Glu). tRNA(Glu) + L-Glutamate + ATP <=> L-Glutamyl-tRNA(Glu) + Diphosphate + AMP (R05578, EC 6.1.1.17). Catalysed by glutamyl-tRNA synthetase: F9K07_22355.
  L-Glutamyl-tRNA(Glu) <=> (S)-4-Amino-5-oxopentanoate. L-Glutamyl-tRNA(Glu) + NADPH + H+ <=> (S)-4-Amino-5-oxopentanoate + tRNA(Glu) + NADP+ (R04109, EC 1.2.1.70). Catalysed by glutamyl-tRNA reductase: F9K07_25085.
  (S)-4-Amino-5-oxopentanoate <=> 5-Aminolevulinate. 5-Aminolevulinate <=> (S)-4-Amino-5-oxopentanoate (R02272, EC 5.4.3.8). Catalysed by glutamate-1-semialdehyde 2,1-aminomutase: F9K07_01040, F9K07_21265, hemL (F9K07_23955).
  5-Aminolevulinate <=> Porphobilinogen. 2 5-Aminolevulinate <=> Porphobilinogen + 2 H2O (R00036, EC 4.2.1.24). Catalysed by porphobilinogen synthase: hemB (F9K07_02325).
  Porphobilinogen <=> Hydroxymethylbilane. 4 Porphobilinogen + H2O <=> Hydroxymethylbilane + 4 Ammonia (R00084, EC 2.5.1.61). Catalysed by hydroxymethylbilane synthase: hemC (F9K07_08435).
  Hydroxymethylbilane <=> Uroporphyrinogen III. Hydroxymethylbilane <=> Uroporphyrinogen III + H2O (R03165, EC 4.2.1.75). Catalysed by uroporphyrinogen-III synthase: F9K07_08440.
  Uroporphyrinogen III <=> Precorrin 2. 2 S-Adenosyl-L-methionine + Uroporphyrinogen III <=> 2 S-Adenosyl-L-homocysteine + Precorrin 2 (R03194, EC 2.1.1.107). Catalysed by uroporphyrin-III C-methyltransferase: cobA (F9K07_11180); uroporphyrin-III C-methyltransferase: F9K07_08445.
  Isocitrate <=> Glyoxylate. Isocitrate <=> Succinate + Glyoxylate (R00479, EC 4.1.3.1). Catalysed by isocitrate/methylisocitrate lyase: aceA.
  3-Phospho-D-glycerate <=> 3-Phosphonooxypyruvate. 3-Phospho-D-glycerate + NAD+ <=> 3-Phosphonooxypyruvate + NADH + H+ (R01513, EC 1.1.1.95). Catalysed by D-3-phosphoglycerate dehydrogenase / 2-oxoglutarate reductase: F9K07_06540, F9K07_10310, F9K07_14135, serA (F9K07_14930).
  D-Ribose 5-phosphate <=> 5-Phospho-alpha-D-ribose 1-diphosphate. ATP + D-Ribose 5-phosphate <=> AMP + 5-Phospho-alpha-D-ribose 1-diphosphate (R01049, EC 2.7.6.1). Catalysed by ribose-phosphate pyrophosphokinase: F9K07_20320.
  L-Serine <=> O-Acetyl-L-serine. L-Serine + Acetyl-CoA <=> O-Acetyl-L-serine + CoA (R00586, EC 2.3.1.30). Catalysed by serine O-acetyltransferase: cysE (F9K07_11130).
  Hydrogen sulfide + O-Acetyl-L-serine <=> Acetate + L-Cysteine. O-Acetyl-L-serine + Hydrogen sulfide <=> L-Cysteine + Acetate (R00897, EC 2.5.1.47). Catalysed by cysteine synthase: cysK (F9K07_14570).
  L-Serine <=> 5,10-Methylenetetrahydromethanopterin. L-Serine + 5,6,7,8-Tetrahydromethanopterin <=> 5,10-Methylenetetrahydromethanopterin + Glycine + H2O (R09099, EC 2.1.2.1). Catalysed by glycine hydroxymethyltransferase: F9K07_18920.
  2-Phospho-D-glycerate <=> 3-Phospho-D-glycerate (R01518, EC 5.4.2.11). Catalysed by 2,3-bisphosphoglycerate-dependent phosphoglycerate mutase: gpmA (F9K07_24905); 2,3-bisphosphoglycerate-dependent phosphoglycerate mutase: F9K07_04505.
  alpha-D-Glucose 6-phosphate <=> beta-D-Fructose 6-phosphate (R02740, EC 5.3.1.9). Catalysed by glucose-6-phosphate isomerase: F9K07_20240.
  4-Maleylacetoacetate <=> 4-Fumarylacetoacetate (R03181, EC 5.2.1.2). Catalysed by maleylacetoacetate isomerase: maiA (F9K07_13650).
  Benzene-1,2,4-triol <=> 2-Maleylacetate. Benzene-1,2,4-triol + Oxygen <=> 2-Maleylacetate (R03891, EC 1.13.11.37). Catalysed by hydroxyquinol 1,2-dioxygenase: F9K07_13415.
  Benzene-1,2,4-triol <=> 3-Hydroxy-cis,cis-muconate. Benzene-1,2,4-triol + Oxygen <=> 3-Hydroxy-cis,cis-muconate (R04061, EC 1.13.11.37). Catalysed by hydroxyquinol 1,2-dioxygenase: F9K07_13415.
  2,5-Dihydroxybenzoate <=> Maleylpyruvate. 2,5-Dihydroxybenzoate + Oxygen <=> Maleylpyruvate (R02656, EC 1.13.11.4). Catalysed by gentisate 1,2-dioxygenase: F9K07_04360, F9K07_18775, F9K07_28330.
  3-Fumarylpyruvate <=> Fumarate + Pyruvate. 3-Fumarylpyruvate + H2O <=> Fumarate + Pyruvate (R01085, EC 3.7.1.20). Catalysed by fumarylpyruvate hydrolase: F9K07_13625, F9K07_22840.
  4-Hydroxybenzoate <=> Phenol. 4-Hydroxybenzoate <=> Phenol + CO2 (R01238, EC 4.1.1.61). Catalysed by flavin prenyltransferase: F9K07_13000, F9K07_20430.
  3,4-Dihydroxybenzoate <=> 3-Carboxy-cis,cis-muconate. 3,4-Dihydroxybenzoate + Oxygen <=> 3-Carboxy-cis,cis-muconate (R01631, EC 1.13.11.3). Catalysed by protocatechuate 3,4-dioxygenase, beta subunit: F9K07_27490.
  3,4-Dihydroxybenzoate <=> 4-Carboxy-2-hydroxymuconate semialdehyde. 3,4-Dihydroxybenzoate + Oxygen <=> 4-Carboxy-2-hydroxymuconate semialdehyde (R01632, EC 1.13.11.8). Catalysed by protocatechuate 4,5-dioxygenase, alpha chain: ligA (F9K07_12200), F9K07_15790; protocatechuate 4,5-dioxygenase, beta chain: F9K07_12205, F9K07_15795.
  Formate <=> CO2. Formate + NAD+ <=> H+ + CO2 + NADH (R00519, EC 1.17.1.9). Catalysed by formate dehydrogenase major subunit: F9K07_06475, F9K07_14980; formate dehydrogenase iron-sulfur subunit: F9K07_06470; formate dehydrogenase subunit gamma: F9K07_06460; formate dehydrogenase beta subunit: F9K07_14985.
  4-Hydroxybenzoate <=> 3,4-Dihydroxybenzoate. 4-Hydroxybenzoate + Oxygen + NADPH + H+ <=> 3,4-Dihydroxybenzoate + NADP+ + H2O (R01298, EC 1.14.13.2). Catalysed by p-hydroxybenzoate 3-monooxygenase: pobA (F9K07_14030), F9K07_15800.
  Benzoyl-CoA <=> 2,3-Epoxy-2,3-dihydrobenzoyl-CoA. Benzoyl-CoA + NADPH + H+ + Oxygen <=> 2,3-Epoxy-2,3-dihydrobenzoyl-CoA + NADP+ + H2O (R09555, EC 1.14.13.208). Catalysed by benzoyl-CoA 2,3-epoxidase subunit A: boxA (F9K07_05885); benzoyl-CoA 2,3-epoxidase subunit B: boxB (F9K07_05880).
  4-Hydroxybenzoate <=> 4-Hydroxybenzoyl-CoA. 4-Hydroxybenzoyl-CoA + H2O <=> 4-Hydroxybenzoate + CoA (R01301, EC 3.1.2.23). Catalysed by 4-hydroxybenzoyl-CoA thioesterase: F9K07_12100.
  3-Hydroxybenzoate <=> 2,5-Dihydroxybenzoate. 3-Hydroxybenzoate + Oxygen + NADH + H+ <=> 2,5-Dihydroxybenzoate + NAD+ + H2O (R02589, EC 1.14.13.24). Catalysed by 3-hydroxybenzoate 6-monooxygenase: F9K07_18780.
  2,3-Dihydroxytoluene <=> 2-Hydroxy-6-keto-2,4-heptadienoate. 2,3-Dihydroxytoluene + Oxygen <=> 2-Hydroxy-6-keto-2,4-heptadienoate (R04089, EC 1.13.11.2). Catalysed by catechol 2,3-dioxygenase: F9K07_02730.
  6-Oxo-1,4,5,6-tetrahydronicotinate <=> 2-Formylglutarate. 6-Oxo-1,4,5,6-tetrahydronicotinate + 2 H2O <=> 2-Formylglutarate + Ammonia (R07984, EC 3.5.2.18). Catalysed by enamidase: F9K07_03470.
  S-(Hydroxymethyl)glutathione <=> S-Formylglutathione. S-(Hydroxymethyl)glutathione + NAD+ <=> S-Formylglutathione + NADH + H+ (R06983, EC 1.1.1.284). Catalysed by S-(hydroxymethyl)glutathione dehydrogenase / alcohol dehydrogenase: F9K07_24825.
  S-Formylglutathione <=> Formate. S-Formylglutathione + H2O <=> Formate + Glutathione (R00527, EC 3.1.2.12). Catalysed by S-formylglutathione hydrolase: fghA (F9K07_09440).
  Toluene <=> o-Cresol. Toluene + Oxygen + NADH + H+ <=> o-Cresol + NAD+ + H2O (R03560, EC 1.14.13.243). Catalysed by phenol/toluene 2-monooxygenase (NADH) P3/A3: F9K07_02710; phenol/toluene 2-monooxygenase (NADH) P1/A1: F9K07_02700; phenol/toluene 2-monooxygenase (NADH) P2/A2: F9K07_02705; phenol/toluene 2-monooxygenase (NADH) P4/A4: F9K07_02715; phenol/toluene 2-monooxygenase (NADH) P5/A5: F9K07_02720; phenol/toluene 2-monooxygenase (NADH) P0/A0: F9K07_02695.
  o-Cresol <=> 2,3-Dihydroxytoluene. o-Cresol + Oxygen + NADH + H+ <=> 2,3-Dihydroxytoluene + NAD+ + H2O (R03608, EC 1.14.13.243). Catalysed by phenol/toluene 2-monooxygenase (NADH) P3/A3: F9K07_02710; phenol/toluene 2-monooxygenase (NADH) P1/A1: F9K07_02700; phenol/toluene 2-monooxygenase (NADH) P2/A2: F9K07_02705; phenol/toluene 2-monooxygenase (NADH) P4/A4: F9K07_02715; phenol/toluene 2-monooxygenase (NADH) P5/A5: F9K07_02720; phenol/toluene 2-monooxygenase (NADH) P0/A0: F9K07_02695.
  3-Hydroxybenzaldehyde <=> 3-Hydroxybenzoate. 3-Hydroxybenzaldehyde + NAD+ + H2O <=> 3-Hydroxybenzoate + NADH + H+ (R07667, EC 1.2.1.28). Catalysed by benzaldehyde dehydrogenase (NAD): F9K07_05635, F9K07_28150.
  4-Hydroxybenzaldehyde <=> 4-Hydroxybenzoate. 4-Hydroxybenzaldehyde + NAD+ + H2O <=> 4-Hydroxybenzoate + NADH + H+ (R01293, EC 1.2.1.28). Catalysed by benzaldehyde dehydrogenase (NAD): F9K07_05635, F9K07_28150.
  D-Gluconic acid <=> 2-Keto-D-gluconic acid. D-Gluconic acid + NADP+ <=> 2-Keto-D-gluconic acid + NADPH + H+ (R01739, EC 1.1.1.215). Catalysed by glyoxylate/hydroxypyruvate/2-ketogluconate reductase: F9K07_12330, F9K07_16955.
  L-Aspartate 4-semialdehyde <=> (2S,4S)-4-Hydroxy-2,3,4,5-tetrahydrodipicolinate. L-Aspartate 4-semialdehyde + Pyruvate <=> (2S,4S)-4-Hydroxy-2,3,4,5-tetrahydrodipicolinate + H2O (R10147, EC 4.3.3.7). Catalysed by 4-hydroxy-tetrahydrodipicolinate synthase: F9K07_10425, dapA (F9K07_17440), F9K07_19410, F9K07_22060, F9K07_27715.
  Ectoine <=> 5-Hydroxyectoine. Ectoine + 2-Oxoglutarate + Oxygen <=> 5-Hydroxyectoine + Succinate + CO2 (R08050, EC 1.14.11.55). Catalysed by ectoine hydroxylase: thpD (F9K07_04935).
  2-Hydroxy-5-carboxymethylmuconate semialdehyde <=> 5-Carboxymethyl-2-hydroxymuconate. 2-Hydroxy-5-carboxymethylmuconate semialdehyde + NADP+ + H2O <=> 5-Carboxymethyl-2-hydroxymuconate + NADPH + H+ (R04419, EC 1.1.1.312). Catalysed by 2-hydroxy-4-carboxymuconate semialdehyde hemiacetal dehydrogenase: F9K07_12210.
  2-Oxohept-3-enedioate <=> 2,4-Dihydroxyhept-2-enedioate. 2-Oxohept-3-enedioate + H2O <=> 2,4-Dihydroxyhept-2-enedioate (R04132, EC 4.2.1.-). Catalysed by 2-oxo-hept-3-ene-1,7-dioate hydratase: hpaH (F9K07_02270).
  Pimeloyl-CoA <=> 6-Carboxyhex-2-enoyl-CoA. Pimeloyl-CoA + NAD+ <=> 6-Carboxyhex-2-enoyl-CoA + NADH + H+ (R05311, EC 1.3.1.62). Catalysed by pimeloyl-CoA dehydrogenase large subunit: F9K07_06880; pimeloyl-CoA dehydrogenase small subunit: F9K07_06885.
  3-Hydroxypimeloyl-CoA <=> 3-Oxopimeloyl-CoA. 3-Hydroxypimeloyl-CoA + NAD+ <=> 3-Oxopimeloyl-CoA + NADH + H+ (R05305, EC 1.1.1.35). Catalysed by 3-hydroxyacyl-CoA dehydrogenase / enoyl-CoA hydratase / 3-hydroxybutyryl-CoA epimerase: F9K07_03155, F9K07_13550; 3-hydroxyacyl-CoA dehydrogenase: F9K07_02985, F9K07_05475, F9K07_06875, F9K07_14670, F9K07_22230.
  3-Oxopimeloyl-CoA <=> Glutaryl-CoA. 3-Oxopimeloyl-CoA + CoA <=> Glutaryl-CoA + Acetyl-CoA (R05586, EC 2.3.1.16). Catalysed by acetyl-CoA acyltransferase: F9K07_02990, F9K07_14675, F9K07_03075, F9K07_05485, F9K07_07780.
  Xanthine <=> Urate. Xanthine + NAD+ + H2O <=> Urate + NADH + H+ (R02103, EC 1.17.1.4). Catalysed by xanthine dehydrogenase small subunit: xdhA (F9K07_00775), xdhA (F9K07_23205); xanthine dehydrogenase large subunit: xdhB (F9K07_00780), xdhB (F9K07_23210).
  5-Hydroxyisourate <=> 5-Hydroxy-2-oxo-4-ureido-2,5-dihydro-1H-imidazole-5-carboxylate. 5-Hydroxyisourate + H2O <=> 5-Hydroxy-2-oxo-4-ureido-2,5-dihydro-1H-imidazole-5-carboxylate (R06601, EC 3.5.2.17). Catalysed by 5-hydroxyisourate hydrolase: uraH (F9K07_09420).
  (S)-Allantoin <=> Allantoate. (S)-Allantoin + H2O <=> Allantoate (R02425, EC 3.5.2.5). Catalysed by allantoinase: puuE (F9K07_09410).
  Urea <=> HCO3- + Ammonia. Urea + 2 H2O <=> HCO3- + 2 Ammonia (R13420, EC 3.5.1.5). Catalysed by urease subunit alpha: ureC (F9K07_09155); urease subunit beta: F9K07_09160; urease subunit gamma: F9K07_09170.
  Ammonia <=> L-Glutamine. ATP + L-Glutamate + Ammonia <=> ADP + Orthophosphate + L-Glutamine (R00253, EC 6.3.1.2). Catalysed by glutamine synthetase: F9K07_01075, F9K07_01115, F9K07_13630, glnA (F9K07_19760), F9K07_24750, F9K07_31170, F9K07_31315.
  Acrylic acid <=> Propenoyl-CoA. Acetyl-CoA + Acrylic acid <=> Acetate + Propenoyl-CoA (R05509, EC 2.8.3.12). Catalysed by glutaconate CoA-transferase, subunit A: F9K07_26145; glutaconate CoA-transferase, subunit B: F9K07_26140.
  Acrylic acid <=> Acrylamide. Acrylic acid + Ammonia <=> Acrylamide + H2O (R05551, EC 3.5.1.4). Catalysed by amidase: F9K07_00290.
  Acrylamide <=> Acrylonitrile. Acrylamide <=> Acrylonitrile + H2O (R05379, EC 4.2.1.84). Catalysed by nitrile hydratase subunit alpha: F9K07_07295; nitrile hydratase subunit beta: nthB (F9K07_07300).
  O-Succinyl-L-homoserine + Hydrogen sulfide <=> L-Homocysteine + Succinate (R01288, EC 2.5.1.-). Catalysed by O-succinylhomoserine sulfhydrylase: F9K07_22360.
  3-Oxoadipate <=> 2-Maleylacetate. 3-Oxoadipate + NAD+ <=> 2-Maleylacetate + NADH + H+ (R02988, EC 1.3.1.32). Catalysed by maleylacetate reductase: F9K07_13400, F9K07_31115.
  3-Oxoadipate <=> 2-Maleylacetate. 3-Oxoadipate + NADP+ <=> 2-Maleylacetate + NADPH + H+ (R02989, EC 1.3.1.32). Catalysed by maleylacetate reductase: F9K07_13400, F9K07_31115.
  3-Oxoadipate <=> 3-Oxoadipyl-CoA. Succinyl-CoA + 3-Oxoadipate <=> Succinate + 3-Oxoadipyl-CoA (R02990, EC 2.8.3.6). Catalysed by 3-oxoadipate CoA-transferase, alpha subunit: F9K07_17345, F9K07_30340; 3-oxoadipate CoA-transferase, beta subunit: F9K07_17340, F9K07_30345.
  Anthranilate <=> Anthraniloyl-CoA. ATP + Anthranilate + CoA <=> AMP + Diphosphate + Anthraniloyl-CoA (R00982, EC 6.2.1.32). Catalysed by 2-aminobenzoate-CoA ligase: F9K07_03705.
  Anthraniloyl-CoA <=> 2-Amino-5-oxocyclohex-1-enecarbonyl-CoA. Anthraniloyl-CoA + Oxygen + 2 NADH + 2 H+ <=> 2-Amino-5-oxocyclohex-1-enecarbonyl-CoA + H2O + 2 NAD+ (R03998, EC 1.14.13.40). Catalysed by anthraniloyl-CoA monooxygenase: F9K07_03685.
  Anthraniloyl-CoA <=> 2-Amino-5-oxocyclohex-1-enecarbonyl-CoA. Anthraniloyl-CoA + Oxygen + 2 NADPH + 2 H+ <=> 2-Amino-5-oxocyclohex-1-enecarbonyl-CoA + H2O + 2 NADP+ (R03999, EC 1.14.13.40). Catalysed by anthraniloyl-CoA monooxygenase: F9K07_03685.
  Thiosulfate <=> Sulfite. Thiosulfate + Cyanide ion <=> Sulfite + Thiocyanate (R01931, EC 2.8.1.1). Catalysed by thiosulfate/3-mercaptopyruvate sulfurtransferase: F9K07_10350.
  Parapyruvate <=> Pyruvate. Parapyruvate <=> 2 Pyruvate (R00008, EC 4.1.3.17). Catalysed by 4-hydroxy-4-methyl-2-oxoglutarate aldolase: F9K07_00575, F9K07_03870, F9K07_11380, ligK (F9K07_12190), F9K07_24650.
  Carbamoyl phosphate <=> Ammonia + CO2. ATP + Ammonia + HCO3- <=> ADP + Carbamoyl phosphate + H2O (R00150, EC 2.7.2.2). Catalysed by carbamate kinase: arcC (F9K07_15690).
  D-Glucose 1-phosphate <=> UDP-glucose. UTP + D-Glucose 1-phosphate <=> Diphosphate + UDP-glucose (R00289, EC 2.7.7.9). Catalysed by UTP--glucose-1-phosphate uridylyltransferase: galU (F9K07_09470).
  UDP-glucose <=> UDP-glucuronate. UDP-glucose + H2O + 2 NAD+ <=> UDP-glucuronate + 2 NADH + 2 H+ (R00286, EC 1.1.1.22). Catalysed by UDPglucose 6-dehydrogenase: F9K07_14010, F9K07_20885.

The pathway described above: Microbial metabolism in diverse environments - Hydrogenophaga sp. BPS33
KEGG pathway hyn01120
